Cardiolipin Biosynthesis CL(i-15:0/18:2(9Z,11Z)/i-21:0/23:0) (SMP0324380)

Organism: Mus musculus
Category: Metabolite Pathway / Metabolic

Description
Cardiolipin (CL) is an important component of the inner mitochondrial membrane where it constitutes about 20% of the total lipid composition. It is essential for the optimal function of numerous enzymes that are involved in mitochondrial energy metabolism (Wikipedia). Cardiolipin biosynthesis occurs mainly in the mitochondria, but there also exists an alternative synthesis route for CDP-diacylglycerol that takes place in the endoplasmic reticulum. This second route may supplement this pathway. All membrane-localized enzymes are coloured dark green in the image. First, dihydroxyacetone phosphate (or glycerone phosphate) from glycolysis is used by the cytosolic enzyme glycerol-3-phosphate dehydrogenase [NAD(+)] to synthesize sn-glycerol 3-phosphate. Second, the mitochondrial outer membrane enzyme glycerol-3-phosphate acyltransferase esterifies an acyl-group to the sn-1 position of sn-glycerol 3-phosphate to form 1-acyl-sn-glycerol 3-phosphate (lysophosphatidic acid or LPA). Third, the enzyme 1-acyl-sn-glycerol-3-phosphate acyltransferase converts LPA into phosphatidic acid (PA or 1,2-diacyl-sn-glycerol 3-phosphate) by esterifying an acyl-group to the sn-2 position of the glycerol backbone. PA is then transferred to the inner mitochondrial membrane to continue cardiolipin synthesis. Fourth, magnesium-dependent phosphatidate cytidylyltransferase catalyzes the conversion of PA into CDP-diacylglycerol. Fifth, CDP-diacylglycerol--glycerol-3-phosphate 3-phosphatidyltransferase synthesizes phosphatidylglycerophosphate (PGP). Sixth, phosphatidylglycerophosphatase and protein-tyrosine phosphatase dephosphorylates PGP to form phosphatidylglycerol (PG). Last, cardiolipin synthase catalyzes the synthesis of cardiolipin by transferring a phosphatidyl group from a second CDP-diacylglycerol to PG. It requires a divalent metal cation cofactor.

References
PMID 3027100, PMID 3755721, PMID 3015943, PMID 1721057, PMID 16682971, PMID 16141072